sedoheptulose bisphosphate bypass in an organism or community that the file does not name
Subsystem of B_producta (DriesClose/Validation-PaRMMoSaHN), a genome-scale metabolic model of an organism or community that the file does not name. It holds 4 reactions and 4 genes.

1. D-fructose-1,6-bisphosphate D-glyceraldehyde-3-phosphate-lyase (glycerone-phosphate-forming), EC 4.1.2.13, 4.1.2.7
   D-fructose-1,6-bisphosphate <=> Glycerone-phosphate + Glyceraldehyde3-phosphate  (cytosol)
   Genes: OCPOBL_10280 or OCPOBL_11125 or OCPOBL_14685 or OCPOBL_21585

2. Sedoheptulose 1,7-bisphosphate D-glyceraldehyde-3-phosphate-lyase, EC 4.1.2.13, 4.1.2.7
   Sedoheptulose 1,7-bisphosphate <=> Glycerone-phosphate + D-Erythrose4-phosphate  (cytosol)
   Genes: OCPOBL_10280 or OCPOBL_11125 or OCPOBL_14685 or OCPOBL_21585

3. D-Fructose 1-phosphate D-glyceraldehyde-3-phosphate-lyase, EC 4.1.2.13, 4.1.2.7
   D-fructose-1-phosphate <=> Glycerone-phosphate + D-Glyceraldehyde  (cytosol)
   Genes: OCPOBL_10280 or OCPOBL_11125 or OCPOBL_14685 or OCPOBL_21585

4. beta-D-fructose-1,6-bisphosphate D-glyceraldehyde-3-phosphate-lyase (glycerone-phosphate-forming), EC 4.1.2.13, 4.1.2.7
   1,6-di-O-phosphonato-beta-D-fructofuranose <=> Glycerone-phosphate + Glyceraldehyde3-phosphate  (cytosol)
   Genes: OCPOBL_10280 or OCPOBL_11125 or OCPOBL_14685 or OCPOBL_21585